Bordetella_SEED_model (SystemsBioinformatics/pub-data): genome-scale metabolic model of an organism or community that the file does not name
File MS1.mat in the GitHub repository SystemsBioinformatics/pub-data.

The model has 1242 reactions, 1399 metabolites and 741 genes. Metabolites by compartment: cytosol_0 1347, extracellular_0 52.
The model file names no subsystems; reactions are grouped by the subsystem or pathway that their identifiers have in BiGG, VMH, KEGG or MetaCyc, so a group may be only a fragment of its pathway.

Subsystems (reactions, genes):
- Reactions with no subsystem: 370, 257
- Transport: 61, 110
- Exchange and demand reactions: 54, 0
- Purine metabolism: 38, 35
- Fatty acid biosynthesis: 36, 22
- Pyrimidine metabolism: 31, 31
- Arginine and proline metabolism: 29, 31
- Glycine, serine and threonine metabolism: 24, 35
- Glycolysis / Gluconeogenesis: 19, 25
- Fatty acid elongation: 19, 27
- Metabolism of xenobiotics by cytochrome P450: 19, 3
- Valine, leucine and isoleucine degradation: 17, 31
- Cysteine and methionine metabolism: 17, 19
- Histidine metabolism: 17, 19
- Phenylalanine, tyrosine and tryptophan biosynthesis: 17, 20
- Alanine, aspartate and glutamate metabolism: 16, 21
- Porphyrin and chlorophyll metabolism: 13, 13
- Terpenoid backbone biosynthesis: 13, 10
- Folate biosynthesis: 12, 9
- Vitamin B6 metabolism: 12, 10
- Glyoxylate and dicarboxylate metabolism: 12, 28
- Citrate cycle (TCA cycle): 11, 13
- Propanoate metabolism: 11, 13
- Lipopolysaccharide biosynthesis: 11, 13
- Pantothenate and CoA biosynthesis: 10, 10
- Biosynthesis of unsaturated fatty acids: 10, 1
- Ubiquinone and other terpenoid-quinone biosynthesis: 10, 13
- Pyruvate metabolism: 10, 13
- Nicotinate and nicotinamide metabolism: 10, 8
- Lysine degradation: 9, 6
- beta-Alanine metabolism: 9, 28
- Glycerophospholipid metabolism: 9, 8
- Tryptophan metabolism: 8, 5
- Riboflavin metabolism: 8, 7
- One carbon pool by folate: 8, 6
- Valine, leucine and isoleucine biosynthesis: 8, 8
- Peptidoglycan biosynthesis: 7, 5
- Primary bile acid biosynthesis: 7, 6
- Lysine biosynthesis: 7, 6
- Naphthalene degradation: 7, 3
- Biotin metabolism: 7, 7
- Glutathione metabolism: 6, 11
- Taurine and hypotaurine metabolism: 6, 6
- Fatty Acid Degradation: 6, 29
- Anthocyanin biosynthesis: 6, 1
- Tyrosine metabolism: 6, 5
- Pentose phosphate pathway: 6, 7
- Amino sugar and nucleotide sugar metabolism: 6, 6
- Benzoate degradation: 5, 7
- Phenylalanine metabolism: 5, 10
- Streptomycin biosynthesis: 5, 7
- Ether lipid metabolism: 5, 3
- Pentose and glucuronate interconversions: 5, 5
- Carotenoid biosynthesis: 5, 2
- Thiamine metabolism: 5, 5
- Drug metabolism - cytochrome P450: 4, 3
- Methane metabolism: 4, 5
- Phenylpropanoid biosynthesis: 4, 1
- Ascorbate and aldarate metabolism: 4, 4
- Fructose and mannose metabolism: 4, 5
- Inositol phosphate metabolism: 4, 5
- Geraniol degradation: 4, 4
- Retinol metabolism: 4, 3
- Synthesis and degradation of ketone bodies: 4, 5
- Starch and sucrose metabolism: 3, 3
- Limonene and pinene degradation: 3, 2
- alpha-Linolenic acid metabolism: 3, 3
- Steroid biosynthesis: 3, 2
- D-Glutamine and D-glutamate metabolism: 3, 4
- Carbon fixation in photosynthetic organisms: 3, 3
- Isoquinoline alkaloid biosynthesis: 3, 1
- Polycyclic aromatic hydrocarbon degradation: 3, 2
- Aminobenzoate degradation: 3, 2
- Glycerolipid metabolism: 3, 6
- glycerol-3-phosphate to cytochrome bo oxidase electron transfer: 2, 1
- Phosphonate and phosphinate metabolism: 2, 2
- Carbon fixation pathways in prokaryotes: 2, 5
- Cyanoamino acid metabolism: 2, 5
- catechol degradation to beta-ketoadipate: 2, 2
- D-Alanine metabolism: 2, 5
- Arachidonic acid metabolism: 2, 1
- D-Arginine and D-ornithine metabolism: 2, 1
- Chloroalkane and chloroalkene degradation: 2, 2
- Butanoate metabolism: 2, 9
- Tropane, piperidine and pyridine alkaloid biosynthesis: 2, 1
- Toluene degradation: 2, 4
- adenosylcobalamin biosynthesis II (aerobic): 2, 1
- aerobic respiration I (cytochrome c): 2, 5
- Zeatin biosynthesis: 2, 1
- long-chain fatty acid activation: 2, 8
- Drug metabolism - other enzymes: 2, 3
- Caprolactam degradation: 1, 3
- superpathway of purines degradation in plants: 1, 1
- (aminomethyl)phosphonate degradation: 1, 1
- Chlorocyclohexane and chlorobenzene degradation: 1, 1
- kievitone detoxification: 1, 1
- anaerobic aromatic compound degradation (Thauera aromatica): 1, 1
- 2-deoxy-D-glucose 6-phosphate degradation: 1, 1
- pyruvate fermentation to opines: 1, 1
- Flavonoid biosynthesis: 1, 1
- L-proline biosynthesis II (from arginine): 1, 1
- N-methyl-Δ1-pyrrolinium cation biosynthesis: 1, 1
- fructan biosynthesis: 1, 1
- citrate lyase activation: 1, 1
- Clavulanic acid biosynthesis: 1, 1
- acetyl-CoA fermentation to butanoate II: 1, 2
- Bisphenol degradation: 1, 1
- Lipoic acid metabolism: 1, 2
- Indole alkaloid biosynthesis: 1, 1
- superoxide radicals degradation: 1, 3
- superpathway of chorismate metabolism: 1, 1
- rubber biosynthesis: 1, 1
- Lipid A-core biosynthesis (E. coli K-12): 1, 1
- sophoraflavanone G biosynthesis: 1, 1
- Fluorobenzoate degradation: 1, 1
- formaldehyde oxidation II (glutathione-dependent): 1, 1
- superpathway of phospholipid biosynthesis II (plants): 1, 1
- ATP biosynthesis: 1, 6
- superpathway of methylglyoxal degradation: 1, 1
- ophiobolin F biosynthesis: 1, 1
- Glycosphingolipid biosynthesis - ganglio series: 1, 1
- pyruvate fermentation to hexanol (engineered): 1, 1
- L-lysine biosynthesis V: 1, 1
- L-valine degradation I: 1, 1
- Sesquiterpenoid and triterpenoid biosynthesis: 1, 1
- Atrazine degradation: 1, 2
- superpathway of cytosolic glycolysis (plants), pyruvate dehydrogenase and TCA cycle: 1, 3
- Galactose metabolism: 1, 1
- Sulfur metabolism: 1, 1
- Polyketide sugar unit biosynthesis: 1, 2
- L-cysteine degradation III: 1, 1
- superpathway of purine nucleotides de novo biosynthesis II: 1, 1
- Monoterpenoid biosynthesis: 1, 1

Biomass reaction GramNegativeBiomass auto biomass: 40.1102 ATP + 0.50987 Glycine + 0.00309647 GSH + 0.00309647 TPP + 35.5403 H2O + 0.200831 L-Aspartate + 0.00309647 S-Adenosyl-L-methionine + 0.127801 L-Methionine + 0.179456 L-Serine + 0.00309647 CoA + 0.00309647 NAD + 0.0160207 dCTP + 0.00309647 NADP + 0.285438 L-Lysine + 0.00309647 ACP + DNA replication + 0.00309647 Ubiquinone-8 + 0.219088 L-Glutamate + 0.135407 GTP + 0.00309647 Sulfate + 0.0841036 CTP + 0.0761465 L-Cysteine + 0.00309647 10-Formyltetrahydrofolate + 0.00309647 Cl- + 0.010648 Phosphatidylglycerol dioctadecanoyl + 0.010648 Stearoylcardiolipin (B. subtilis) + 0.00309647 FAD + 0.00309647 Putrescine + 0.00309647 5-Methyltetrahydrofolate + 0.154519 L-Phenylalanine + 0.427934 L-Alanine + 0.00309647 Pyridoxal phosphate + 0.219088 L-Glutamine + 0.200831 L-Asparagine + 0.00309647 Menaquinone 8 + 0.00309647 2-Demethylmenaquinone 8 + 0.010648 Diisoheptadecanoylphosphatidylglycerol + 0.010648 Isoheptadecanoylcardiolipin (B. subtilis) + 0.010648 Dianteisoheptadecanoylphosphatidylglycerol + 0.010648 Anteisoheptadecanoylcardiolipin (B. subtilis) + 0.010648 phosphatidylethanolamine dioctadecanoyl + 0.00309647 Cu2+ + 0.00309647 Tetrahydrofolate + 0.246697 L-Arginine + 0.00309647 Riboflavin + 0.375389 L-Leucine + 0.0160207 TTP + 0.184355 L-Proline + 0.120677 L-Tyrosine + 0.241799 L-Isoleucine + 0.00309647 Zn2+ + 0.0160207 dATP + 0.211073 L-Threonine + 0.0908319 UTP + RNA transcription + 0.00309647 Spermidine + 0.0472019 L-Tryptophan + 0.352233 L-Valine + 0.00309647 Heme + Protein biosynthesis + 0.0792636 L-Histidine + 0.0160207 dGTP + 0.00309647 Mg + 0.00309647 K+ + 0.00309647 fe3 + 0.010648 Dianteisoheptadecanoylphosphatidylethanolamine + 0.0250106 Bactoprenyl diphosphate + 0.0250106 Peptidoglycan polymer (n subunits) + 0.010648 Diisoheptadecanoylphosphatidylethanolamine + 0.00309647 Fe2+ + 0.00309647 Calomide + 0.0250106 core oligosaccharide lipid A + 0.00309647 Siroheme + 0.00309647 Co2+ + 0.00309647 Mn2+ + 0.00309647 Ca2+ => 0.484601 PPi + 40 H+ + 40 ADP + 39.9969 Phosphate + 0.0250106 Peptidoglycan polymer (n-1 subunits) + 0.00309647 Cobinamide + Biomass + 0.00309647 apo-ACP + 0.00309647 Dimethylbenzimidazole